Alanine and aspartate metabolism in Haemophilus influenzae 86 028NP
Subsystem of AGORA2 Haemophilus influenzae 86 028NP, a genome-scale metabolic model of Haemophilus influenzae 86 028NP, version 2.01. It holds 7 reactions and 8 genes.
Reactions are grouped by the subsystem they have in other AGORA2 strains.

1. Alanine Racemase, EC 5.1.1.1
   L-alanine <=> D-alanine  (cytoplasm)
   Genes: 281310.6.1364.peg
   Rhea 20252; KEGG R00401; MetaNetX MNXR95693

2. D-alanine--D-alanine ligase (EC 6.3.2.4)
   2 D-alanine + ATP => ADP + D-Alanyl-D-alanine + H+ + phosphate  (cytoplasm)
   MetaNetX MNXR614

3. Argininosuccinate Synthase, EC 6.3.4.5
   L-aspartate + ATP + L-citrulline => AMP + N(omega)-(L-Arginino)succinate + H+ + Diphosphate  (cytoplasm)
   Genes: 281310.6.1876_23.peg
   Rhea 10935; KEGG R01954; MetaNetX MNXR95949

4. Argininosuccinate Lyase, EC 4.3.2.1
   N(omega)-(L-Arginino)succinate <=> L-arginine + Fumarate  (cytoplasm)
   Genes: 281310.6.706_25.peg or 281310.6.907_26.peg
   Rhea 24023; KEGG R01086; MetaNetX MNXR95948

5. asparagine synthetase, EC 6.3.1.1
   L-aspartate + ATP + Ammonium => AMP + L-asparagine + H+ + Diphosphate  (cytoplasm)
   Genes: 281310.6.644.peg
   MetaNetX MNXR81756

6. L-aspartase, EC 4.3.1.1
   L-aspartate => Fumarate + Ammonium  (cytoplasm)
   Genes: NTHI_RS03135
   Rhea 16604; KEGG R00490; MetaNetX MNXR96099

7. Aspartate Transaminase, EC 2.6.1.1
   2-Oxoglutarate + L-aspartate <=> L-glutamate + Oxaloacetate  (cytoplasm)
   Genes: 281310.6.1178.peg or 281310.6.1314.peg
   Rhea 21827; KEGG R00355; MetaNetX MNXR96079

Genes: 281310.6.1364.peg, 281310.6.706_25.peg, 281310.6.907_26.peg, 281310.6.1876_23.peg, 281310.6.644.peg, NTHI_RS03135, 281310.6.1178.peg, 281310.6.1314.peg